AGORA2 Salmonella enterica subsp enterica serovar Agona str 39 O 03: Nucleotide salvage pathway
Organism: Salmonella enterica subsp enterica serovar Agona str 39 O 03
4 reactions and 6 genes.

1. Adenine Phosphoribosyltransferase, EC 2.4.2.7, 2.4.2.8
   Adenine + 5-Phospho-alpha-D-ribose 1-diphosphate → AMP + Diphosphate  (cytosol)
   Genes: SA39_RS00860 or WP_000127350.1

2. Guanine Phosphoribosyltransferase, EC 2.4.2.22, 2.4.2.7, 2.4.2.8
   Guanine + 5-Phospho-alpha-D-ribose 1-diphosphate → GMP + Diphosphate  (cytosol)
   Genes: SA39_RS13170 or SA39_RS16240

3. Hypoxanthine Phosphoribosyltransferase (Hypoxanthine), EC 2.4.2.8
   Hypoxanthine + 5-Phospho-alpha-D-ribose 1-diphosphate → IMP + Diphosphate  (cytosol)
   Genes: SA39_RS13170

4. uracil phosphoribosyltransferase, EC 2.4.2.9
   5-Phospho-alpha-D-ribose 1-diphosphate + uracil → Diphosphate + UMP  (cytosol)
   Genes: unknown gene and (SA39_RS03245 or WP_000706208.1)